One subsystem of AGORA 1.03 Scardovia inopinata F0304, a genome-scale metabolic model of Scardovia inopinata F0304: 6 reactions and 7 genes.

1. 3, 4-Dihydroxyphenylethyleneglycol:NAD+ Oxidoreductase, EC 1.1.1.1
   3,4-Dihydroxymandelaldehyde + H+ + NADH <=> 3,4-Dihydroxyphenylethyleneglycol + NAD+  (cytosol)
   Genes: g.2728.peg.516 or g.2728.peg.613 or g.2728.peg.392

2. 3-Hydroxy-L-Tyrosine Carboxy-Lyase, EC 4.1.1.28
   L-dopa + H+ => CO2 + dopaminium(1+)  (cytosol)
   Genes: g.2728.peg.552

3. Arogenate dehydrogenase (NAD+)
   L-Arogenate + NAD+ <=> CO2 + NADH + L-tyrosine  (cytosol)
   Genes: 641146.3.peg.928

4. Arogenate dehydrogenase (NADP+)
   L-Arogenate + NADP+ <=> CO2 + NADPH + L-tyrosine  (cytosol)
   Genes: g.2728.peg.1274

5. L-Tyrosine Carboxy-Lyase, EC 4.1.1.25, 4.1.1.28
   H+ + L-tyrosine => CO2 + tyraminium  (cytosol)
   Genes: g.2728.peg.552

6. Tyrosine Transaminase, EC 2.6.1.1, 2.6.1.5, 2.6.1.57
   2-Oxoglutarate + L-tyrosine <=> 3-(4-hydroxyphenyl)pyruvate + L-glutamate(1-)  (cytosol)
   Genes: 641146.3.peg.358

Subsystem: Tyrosine metabolism